One subsystem of C_acetobutylicum (DriesClose/Validation-PaRMMoSaHN), a genome-scale metabolic model of an organism or community that the file does not name: 8 reactions and 9 genes.

1. 4-Hydroxybutanoate:NAD+ oxidoreductase, EC 1.1.1.61
   NAD + 4-Hydroxybutanoate <=> H+ + NADH + 4-Oxobutanoate  (cytosol)
   Genes: BCPNCO_08160

2. succinate-semialdehyde:NADP+ oxidoreductase (CoA-acylating), EC 1.2.1.76
   H+ + NADPH + Succinyl-CoA <=> NADP + CoA + 4-Oxobutanoate  (cytosol)
   Genes: BCPNCO_19285 or BCPNCO_19935

3. Butyryl-CoA dehydrogenase (Etf complex), EC 1.3.1.109
   2 NADH + Crotonyl-CoA + 2 Oxidizedferredoxin => 2 NAD + Butyryl-CoA + 2 Reducedferredoxin  (cytosol)
   Genes: (BCPNCO_12975 or BCPNCO_13890) and (BCPNCO_12980 or BCPNCO_13895)

4. Butanoyl-CoA:acetate CoA-transferase, EC 2.8.3.8
   Acetate + Butyryl-CoA <=> Acetyl-CoA + Butyrate  (cytosol)
   Genes: BCPNCO_19940 and BCPNCO_19945

5. Acetoacetyl-CoA:acetate CoA-transferase, EC 2.8.3.8
   Acetate + Acetoacetyl-CoA <=> Acetyl-CoA + Acetoacetate  (cytosol)
   Genes: BCPNCO_19940 and BCPNCO_19945

6. 3-hydroxy-5-oxohexanoyl-CoA:acetate CoA-transferase, EC 2.8.3.8
   H+ + Acetyl-CoA + 3-Hydroxy-5-oxohexanoate <=> Acetate + 3-Hydroxy-5-oxohexanoyl-CoA  (cytosol)
   Genes: BCPNCO_19940 and BCPNCO_19945

7. Acyl-CoA:acetate CoA-transferase, EC 2.8.3.8
   Acetate + Acyl-CoA => H+ + Acetyl-CoA + Alkanate  (cytosol)
   Genes: BCPNCO_19940 and BCPNCO_19945

8. Acetyl-CoA:hexanoate-CoA transferase, EC 2.8.3.8
   Acetyl-CoA + Hexanoate <=> Acetate + Hexanoyl-CoA  (cytosol)
   Genes: BCPNCO_19940 and BCPNCO_19945

Subsystem: succinate fermentation to butanoate